One subsystem of P. pastoris model iMT1026 v3 (edkerk/pcSecYeastSpecies), a genome-scale metabolic model of Komagataella phaffii GS115: 6 reactions and 4 genes.

reaction | equation | compartment | EC | gene rule | PMID
Isocitrate lyase | Isocitrate -> Glyoxylate + Succinate | peroxisome | 4.1.3.1 | PAS_chr1-4_0338 | -
formate dehydrogenase | NAD+ + Formate -> CO2 + NADH | cytosol | 1.2.1.2 | PAS_chr3_0932 or PAS_chr4_0593 | -
Isocitrate lyase | Isocitrate -> Glyoxylate + Succinate | cytosol | 4.1.3.1 | PAS_chr1-4_0338 | -
glycolate oxidase | H+ + NADPH + Glyoxylate <-> NADP + Glycolate | cytosol | 1.1.1.26 | PAS_chr4_0593 | -
glycolaldehyde dehydrogenase | H2O + NAD+ + Glycolaldehyde -> 2 H+ + NADH + Glycolate | cytosol | 1.2.1.21 | - | -
malate dehydrogenase, peroxisomal | NAD+ + L-Malate <-> Oxaloacetate + H+ + NADH | peroxisome | 1.1.1.37 | PAS_chr4_0815 | -

Genes: PAS_chr1-4_0338, PAS_chr3_0932, PAS_chr4_0593, PAS_chr4_0815

Subsystem: Glyoxylate and dicarboxylate metabolism